A KEGG organism pathway
Organism: Moraxella catarrhalis BBH18 (Prokaryotes > Bacteria > other Gammaproteobacteria > Moraxella)
Genes are placed on KEGG's reference pathway by orthology. The organism may not use every step.

Reaction sequence 1
Step 1: Pyruvate + Thiamin diphosphate => 2-(alpha-Hydroxyethyl)thiamine diphosphate. Pyruvate + Thiamin diphosphate <=> 2-(alpha-Hydroxyethyl)thiamine diphosphate + CO2 (R00014, EC 1.2.4.1). Catalysed by pyruvate dehydrogenase E1 component: aceE (MCR_0892).
Step 2: 2-(alpha-Hydroxyethyl)thiamine diphosphate + Enzyme N6-(lipoyl)lysine <=> [Dihydrolipoyllysine-residue acetyltransferase] S-acetyldihydrolipoyllysine + Thiamin diphosphate (R03270, EC 1.2.4.1). Catalysed by pyruvate dehydrogenase E1 component: aceE.
Step 3: [Dihydrolipoyllysine-residue acetyltransferase] S-acetyldihydrolipoyllysine => Acetyl-CoA + Enzyme N6-(dihydrolipoyl)lysine. Acetyl-CoA + Enzyme N6-(dihydrolipoyl)lysine <=> CoA + [Dihydrolipoyllysine-residue acetyltransferase] S-acetyldihydrolipoyllysine (R02569, EC 2.3.1.12). Catalysed by pyruvate dehydrogenase E2 component (dihydrolipoyllysine-residue acetyltransferase): aceF (MCR_0893).
Alternative to steps 1-3: Pyruvate => Acetyl-CoA. Pyruvate + CoA + NAD+ <=> Acetyl-CoA + CO2 + NADH + H+ (R00209, EC 1.2.1.104). Catalysed by pyruvate dehydrogenase E1 component: aceE; dihydrolipoyl dehydrogenase: lpdA (MCR_0073); pyruvate dehydrogenase E2 component (dihydrolipoyllysine-residue acetyltransferase): aceF.
Step 4: Enzyme N6-(dihydrolipoyl)lysine <=> Enzyme N6-(lipoyl)lysine. Enzyme N6-(dihydrolipoyl)lysine + NAD+ <=> Enzyme N6-(lipoyl)lysine + NADH + H+ (R07618, EC 1.8.1.4). Catalysed by dihydrolipoyl dehydrogenase: lpdA.

Reaction sequence 2
Step 1: Octanoyl-[acp] => [Lipoyl-carrier protein E2]-N6-octanoyl-L-lysine. Octanoyl-[acp] + Lipoyl-carrier protein E2 <=> [Lipoyl-carrier protein E2]-N6-octanoyl-L-lysine + Acyl-carrier protein (R12427, EC 2.3.1.181). Catalysed by lipoyl(octanoyl) transferase: lipB (MCR_1153).
Step 2: [Lipoyl-carrier protein E2]-N6-octanoyl-L-lysine => Enzyme N6-(dihydrolipoyl)lysine. [Lipoyl-carrier protein E2]-N6-octanoyl-L-lysine + [Fe-S] cluster scaffold protein carrying a [4Fe-4S]2+ cluster + 2 S-Adenosyl-L-methionine + 2 Reduced [2Fe-2S] ferredoxin + 8 H+ <=> Enzyme N6-(dihydrolipoyl)lysine + [Fe-S] cluster scaffold protein + 2 Hydrogen sulfide + 4 Fe2+ + 2 L-Methionine + 2 5'-Deoxyadenosine + 2 Oxidized [2Fe-2S] ferredoxin (R12423, EC 2.8.1.8). Catalysed by lipoyl synthase: lipA (MCR_0323).
Step 3: From the substrate of step 1: Octanoyl-[acp] => [Glycine cleavage system H]-N6-octanoyl-L-lysine. Octanoyl-[acp] + Glycine cleavage system H <=> [Glycine cleavage system H]-N6-octanoyl-L-lysine + Acyl-carrier protein (R12428, EC 2.3.1.181). Catalysed by lipoyl(octanoyl) transferase: lipB.
Step 4: [Glycine cleavage system H]-N6-octanoyl-L-lysine => Dihydrolipoylprotein. [Glycine cleavage system H]-N6-octanoyl-L-lysine + [Fe-S] cluster scaffold protein carrying a [4Fe-4S]2+ cluster + 2 S-Adenosyl-L-methionine + 2 Reduced [2Fe-2S] ferredoxin + 8 H+ <=> Dihydrolipoylprotein + [Fe-S] cluster scaffold protein + 2 Hydrogen sulfide + 4 Fe2+ + 2 L-Methionine + 2 5'-Deoxyadenosine + 2 Oxidized [2Fe-2S] ferredoxin (R12424, EC 2.8.1.8). Catalysed by lipoyl synthase: lipA.

Reaction sequence 3
Step 1: Glycine + Lipoylprotein <=> [Protein]-S8-aminomethyldihydrolipoyllysine + CO2 (R03425, EC 1.4.4.2). Catalysed by glycine cleavage system P protein (glycine dehydrogenase): gcvP (MCR_1283).
Step 2: [Protein]-S8-aminomethyldihydrolipoyllysine + Tetrahydrofolate <=> Dihydrolipoylprotein + 5,10-Methylenetetrahydrofolate + Ammonia (R04125, EC 2.1.2.10). Catalysed by glycine cleavage system T protein (aminomethyltransferase): gcvT (MCR_1279).
Step 3: Dihydrolipoylprotein <=> Lipoylprotein. Dihydrolipoylprotein + NAD+ <=> Lipoylprotein + NADH + H+ (R03815, EC 1.8.1.4). Catalysed by dihydrolipoyl dehydrogenase: lpdA.
Step 4: From the substrate of step 2: Glycine + Tetrahydrofolate => Ammonia + 5,10-Methylenetetrahydrofolate. Glycine + Tetrahydrofolate + NAD+ <=> 5,10-Methylenetetrahydrofolate + Ammonia + CO2 + NADH + H+ (R01221, EC 1.4.1.27). Catalysed by glycine cleavage system P protein (glycine dehydrogenase): gcvP; dihydrolipoyl dehydrogenase: lpdA; glycine cleavage system T protein (aminomethyltransferase): gcvT; glycine cleavage system H protein: gcvH (MCR_1281).

Further reactions
2-Oxoglutarate + Thiamin diphosphate => 3-Carboxy-1-hydroxypropyl-ThPP. 2-Oxoglutarate + Thiamin diphosphate <=> 3-Carboxy-1-hydroxypropyl-ThPP + CO2 (R00621, EC 1.2.4.2). Catalysed by 2-oxoglutarate dehydrogenase E1 component: sucA (MCR_0071).
3-Carboxy-1-hydroxypropyl-ThPP + Enzyme N6-(lipoyl)lysine <=> [Dihydrolipoyllysine-residue succinyltransferase] S-succinyldihydrolipoyllysine + Thiamin diphosphate (R03316, EC 1.2.4.2). Catalysed by 2-oxoglutarate dehydrogenase E1 component: sucA.
[Dihydrolipoyllysine-residue succinyltransferase] S-glutaryldihydrolipoyllysine => Enzyme N6-(dihydrolipoyl)lysine + Glutaryl-CoA. Glutaryl-CoA + Enzyme N6-(dihydrolipoyl)lysine <=> CoA + [Dihydrolipoyllysine-residue succinyltransferase] S-glutaryldihydrolipoyllysine (R02571, EC 2.3.1.61). Catalysed by 2-oxoglutarate dehydrogenase E2 component (dihydrolipoamide succinyltransferase): sucB (MCR_0072).
[Dihydrolipoyllysine-residue succinyltransferase] S-succinyldihydrolipoyllysine => Succinyl-CoA + Enzyme N6-(dihydrolipoyl)lysine. Succinyl-CoA + Enzyme N6-(dihydrolipoyl)lysine <=> CoA + [Dihydrolipoyllysine-residue succinyltransferase] S-succinyldihydrolipoyllysine (R02570, EC 2.3.1.61). Catalysed by 2-oxoglutarate dehydrogenase E2 component (dihydrolipoamide succinyltransferase): sucB.

Name of this pathway: Lipoic acid metabolism - Moraxella catarrhalis BBH18
KEGG pathway mct00785
Class: Metabolism > Metabolism of cofactors and vitamins

Modules complete in this genome
Glycine cleavage system (M00621)
Pyruvate oxidation, pyruvate => acetyl-CoA (M00307)
Lipoic acid biosynthesis, plants and bacteria, octanoyl-ACP => dihydrolipoyl-E2/H (M00881)
